Transport in an organism or community that the file does not name (part 90 of 101)
Subsystem of modelKMX_HSA (edkerk/pcSecYeastSpecies), a genome-scale metabolic model of an organism or community that the file does not name. It holds 21474 reactions and 269 genes.
The model file names no subsystems; reactions are grouped by the subsystem or pathway that their identifiers have in BiGG, VMH, KEGG or MetaCyc, so a group may be only a fragment of its pathway.

- alpha-D-glucose [extracellular] → alpha-D-glucose [cytoplasm]. diffusion: alpha-D-glucose [e]<=>[c], encoded by KLMA_60180.
- alpha-D-glucose [cytoplasm] → alpha-D-glucose [extracellular]. diffusion: alpha-D-glucose [e]<=>[c], encoded by KLMA_60180.
- alpha-D-glucose [extracellular] → alpha-D-glucose [cytoplasm]. diffusion: alpha-D-glucose [e]<=>[c], encoded by KLMA_40096.
- alpha-D-glucose [cytoplasm] → alpha-D-glucose [extracellular]. diffusion: alpha-D-glucose [e]<=>[c], encoded by KLMA_40096.
- alpha-D-glucose [extracellular] → alpha-D-glucose [cytoplasm]. diffusion: alpha-D-glucose [e]<=>[c], encoded by KLMA_20544.
- alpha-D-glucose [cytoplasm] → alpha-D-glucose [extracellular]. diffusion: alpha-D-glucose [e]<=>[c], encoded by KLMA_20544.
- alpha-D-glucose [extracellular] → alpha-D-glucose [cytoplasm]. diffusion: alpha-D-glucose [e]<=>[c], encoded by KLMA_70145.
- alpha-D-glucose [cytoplasm] → alpha-D-glucose [extracellular]. diffusion: alpha-D-glucose [e]<=>[c], encoded by KLMA_70145.
- alpha-D-glucose [extracellular] → alpha-D-glucose [cytoplasm]. diffusion: alpha-D-glucose [e]<=>[c], encoded by KLMA_80101.
- alpha-D-glucose [cytoplasm] → alpha-D-glucose [extracellular]. diffusion: alpha-D-glucose [e]<=>[c], encoded by KLMA_80101.
- alpha-D-glucose [extracellular] → alpha-D-glucose [cytoplasm]. diffusion: alpha-D-glucose [e]<=>[c], encoded by KLMA_10546.
- alpha-D-glucose [cytoplasm] → alpha-D-glucose [extracellular]. diffusion: alpha-D-glucose [e]<=>[c], encoded by KLMA_10546.
- alpha-D-glucose [extracellular] → alpha-D-glucose [cytoplasm]. diffusion: alpha-D-glucose [e]<=>[c], encoded by KLMA_10547.
- alpha-D-glucose [cytoplasm] → alpha-D-glucose [extracellular]. diffusion: alpha-D-glucose [e]<=>[c], encoded by KLMA_10547.
- alpha-D-glucose [extracellular] → alpha-D-glucose [cytoplasm]. diffusion: alpha-D-glucose [e]<=>[c], encoded by KLMA_50032.
- alpha-D-glucose [cytoplasm] → alpha-D-glucose [extracellular]. diffusion: alpha-D-glucose [e]<=>[c], encoded by KLMA_50032.
- alpha-D-glucose [extracellular] → alpha-D-glucose [cytoplasm]. diffusion: alpha-D-glucose [e]<=>[c], encoded by KLMA_80389.
- alpha-D-glucose [cytoplasm] → alpha-D-glucose [extracellular]. diffusion: alpha-D-glucose [e]<=>[c], encoded by KLMA_80389.
- alpha-D-glucose [extracellular] → alpha-D-glucose [cytoplasm]. diffusion: alpha-D-glucose [e]<=>[c], encoded by KLMA_70003.
- alpha-D-glucose [cytoplasm] → alpha-D-glucose [extracellular]. diffusion: alpha-D-glucose [e]<=>[c], encoded by KLMA_70003.
- alpha-D-glucose [extracellular] → alpha-D-glucose [cytoplasm]. diffusion: alpha-D-glucose [e]<=>[c], encoded by KLMA_80273.
- alpha-D-glucose [cytoplasm] → alpha-D-glucose [extracellular]. diffusion: alpha-D-glucose [e]<=>[c], encoded by KLMA_80273.
- alpha-D-glucose [extracellular] → alpha-D-glucose [cytoplasm]. diffusion: alpha-D-glucose [e]<=>[c], encoded by KLMA_50360.
- alpha-D-glucose [cytoplasm] → alpha-D-glucose [extracellular]. diffusion: alpha-D-glucose [e]<=>[c], encoded by KLMA_50360.
- alpha-D-glucose [extracellular] → alpha-D-glucose [cytoplasm]. diffusion: alpha-D-glucose [e]<=>[c], encoded by KLMA_50361.
- alpha-D-glucose [cytoplasm] → alpha-D-glucose [extracellular]. diffusion: alpha-D-glucose [e]<=>[c], encoded by KLMA_50361.
- beta-D-fructose [extracellular] + H+ [extracellular] → H+ [cytoplasm] + beta-D-fructose [cytoplasm]. symport: beta-D-fructose, H+ [e]<=>[c], encoded by KLMA_50362.
- H+ [cytoplasm] + beta-D-fructose [cytoplasm] → beta-D-fructose [extracellular] + H+ [extracellular]. symport: beta-D-fructose, H+ [e]<=>[c], encoded by KLMA_50362.
- beta-D-fructose [extracellular] + H+ [extracellular] → H+ [cytoplasm] + beta-D-fructose [cytoplasm]. symport: beta-D-fructose, H+ [e]<=>[c], encoded by KLMA_20402.
- H+ [cytoplasm] + beta-D-fructose [cytoplasm] → beta-D-fructose [extracellular] + H+ [extracellular]. symport: beta-D-fructose, H+ [e]<=>[c], encoded by KLMA_20402.
- beta-D-fructose [extracellular] + H+ [extracellular] → H+ [cytoplasm] + beta-D-fructose [cytoplasm]. symport: beta-D-fructose, H+ [e]<=>[c], encoded by KLMA_20580.
- H+ [cytoplasm] + beta-D-fructose [cytoplasm] → beta-D-fructose [extracellular] + H+ [extracellular]. symport: beta-D-fructose, H+ [e]<=>[c], encoded by KLMA_20580.
- beta-D-fructose [extracellular] + H+ [extracellular] → H+ [cytoplasm] + beta-D-fructose [cytoplasm]. symport: beta-D-fructose, H+ [e]<=>[c], encoded by KLMA_70050.
- H+ [cytoplasm] + beta-D-fructose [cytoplasm] → beta-D-fructose [extracellular] + H+ [extracellular]. symport: beta-D-fructose, H+ [e]<=>[c], encoded by KLMA_70050.
- beta-D-fructose [extracellular] + H+ [extracellular] → H+ [cytoplasm] + beta-D-fructose [cytoplasm]. symport: beta-D-fructose, H+ [e]<=>[c], encoded by KLMA_20830.
- H+ [cytoplasm] + beta-D-fructose [cytoplasm] → beta-D-fructose [extracellular] + H+ [extracellular]. symport: beta-D-fructose, H+ [e]<=>[c], encoded by KLMA_20830.
- beta-D-fructose [extracellular] + H+ [extracellular] → H+ [cytoplasm] + beta-D-fructose [cytoplasm]. symport: beta-D-fructose, H+ [e]<=>[c], encoded by KLMA_30010.
- H+ [cytoplasm] + beta-D-fructose [cytoplasm] → beta-D-fructose [extracellular] + H+ [extracellular]. symport: beta-D-fructose, H+ [e]<=>[c], encoded by KLMA_30010.
- beta-D-fructose [extracellular] + H+ [extracellular] → H+ [cytoplasm] + beta-D-fructose [cytoplasm]. symport: beta-D-fructose, H+ [e]<=>[c], encoded by KLMA_30728.
- H+ [cytoplasm] + beta-D-fructose [cytoplasm] → beta-D-fructose [extracellular] + H+ [extracellular]. symport: beta-D-fructose, H+ [e]<=>[c], encoded by KLMA_30728.
- beta-D-fructose [extracellular] + H+ [extracellular] → H+ [cytoplasm] + beta-D-fructose [cytoplasm]. symport: beta-D-fructose, H+ [e]<=>[c], encoded by KLMA_80005.
- H+ [cytoplasm] + beta-D-fructose [cytoplasm] → beta-D-fructose [extracellular] + H+ [extracellular]. symport: beta-D-fructose, H+ [e]<=>[c], encoded by KLMA_80005.
- beta-D-fructose [extracellular] + H+ [extracellular] → H+ [cytoplasm] + beta-D-fructose [cytoplasm]. symport: beta-D-fructose, H+ [e]<=>[c], encoded by KLMA_20638.
- H+ [cytoplasm] + beta-D-fructose [cytoplasm] → beta-D-fructose [extracellular] + H+ [extracellular]. symport: beta-D-fructose, H+ [e]<=>[c], encoded by KLMA_20638.
- beta-D-fructose [extracellular] + H+ [extracellular] → H+ [cytoplasm] + beta-D-fructose [cytoplasm]. symport: beta-D-fructose, H+ [e]<=>[c], encoded by KLMA_50363.
- H+ [cytoplasm] + beta-D-fructose [cytoplasm] → beta-D-fructose [extracellular] + H+ [extracellular]. symport: beta-D-fructose, H+ [e]<=>[c], encoded by KLMA_50363.
- beta-D-fructose [extracellular] + H+ [extracellular] → H+ [cytoplasm] + beta-D-fructose [cytoplasm]. symport: beta-D-fructose, H+ [e]<=>[c], encoded by KLMA_10545.
- H+ [cytoplasm] + beta-D-fructose [cytoplasm] → beta-D-fructose [extracellular] + H+ [extracellular]. symport: beta-D-fructose, H+ [e]<=>[c], encoded by KLMA_10545.
- beta-D-fructose [extracellular] + H+ [extracellular] → H+ [cytoplasm] + beta-D-fructose [cytoplasm]. symport: beta-D-fructose, H+ [e]<=>[c], encoded by KLMA_50364.
- H+ [cytoplasm] + beta-D-fructose [cytoplasm] → beta-D-fructose [extracellular] + H+ [extracellular]. symport: beta-D-fructose, H+ [e]<=>[c], encoded by KLMA_50364.
- beta-D-fructose [extracellular] + H+ [extracellular] → H+ [cytoplasm] + beta-D-fructose [cytoplasm]. symport: beta-D-fructose, H+ [e]<=>[c], encoded by KLMA_60507.
- H+ [cytoplasm] + beta-D-fructose [cytoplasm] → beta-D-fructose [extracellular] + H+ [extracellular]. symport: beta-D-fructose, H+ [e]<=>[c], encoded by KLMA_60507.
- beta-D-fructose [extracellular] + H+ [extracellular] → H+ [cytoplasm] + beta-D-fructose [cytoplasm]. symport: beta-D-fructose, H+ [e]<=>[c], encoded by KLMA_30607.
- H+ [cytoplasm] + beta-D-fructose [cytoplasm] → beta-D-fructose [extracellular] + H+ [extracellular]. symport: beta-D-fructose, H+ [e]<=>[c], encoded by KLMA_30607.
- beta-D-fructose [extracellular] + H+ [extracellular] → H+ [cytoplasm] + beta-D-fructose [cytoplasm]. symport: beta-D-fructose, H+ [e]<=>[c], encoded by KLMA_60180.
- H+ [cytoplasm] + beta-D-fructose [cytoplasm] → beta-D-fructose [extracellular] + H+ [extracellular]. symport: beta-D-fructose, H+ [e]<=>[c], encoded by KLMA_60180.
- beta-D-fructose [extracellular] + H+ [extracellular] → H+ [cytoplasm] + beta-D-fructose [cytoplasm]. symport: beta-D-fructose, H+ [e]<=>[c], encoded by KLMA_70145.
- H+ [cytoplasm] + beta-D-fructose [cytoplasm] → beta-D-fructose [extracellular] + H+ [extracellular]. symport: beta-D-fructose, H+ [e]<=>[c], encoded by KLMA_70145.
- beta-D-fructose [extracellular] + H+ [extracellular] → H+ [cytoplasm] + beta-D-fructose [cytoplasm]. symport: beta-D-fructose, H+ [e]<=>[c], encoded by KLMA_80101.
- H+ [cytoplasm] + beta-D-fructose [cytoplasm] → beta-D-fructose [extracellular] + H+ [extracellular]. symport: beta-D-fructose, H+ [e]<=>[c], encoded by KLMA_80101.
- beta-D-fructose [extracellular] + H+ [extracellular] → H+ [cytoplasm] + beta-D-fructose [cytoplasm]. symport: beta-D-fructose, H+ [e]<=>[c], encoded by KLMA_10546.
- H+ [cytoplasm] + beta-D-fructose [cytoplasm] → beta-D-fructose [extracellular] + H+ [extracellular]. symport: beta-D-fructose, H+ [e]<=>[c], encoded by KLMA_10546.
- beta-D-fructose [extracellular] + H+ [extracellular] → H+ [cytoplasm] + beta-D-fructose [cytoplasm]. symport: beta-D-fructose, H+ [e]<=>[c], encoded by KLMA_10547.
- H+ [cytoplasm] + beta-D-fructose [cytoplasm] → beta-D-fructose [extracellular] + H+ [extracellular]. symport: beta-D-fructose, H+ [e]<=>[c], encoded by KLMA_10547.
- beta-D-fructose [extracellular] + H+ [extracellular] → H+ [cytoplasm] + beta-D-fructose [cytoplasm]. symport: beta-D-fructose, H+ [e]<=>[c], encoded by KLMA_50032.
- H+ [cytoplasm] + beta-D-fructose [cytoplasm] → beta-D-fructose [extracellular] + H+ [extracellular]. symport: beta-D-fructose, H+ [e]<=>[c], encoded by KLMA_50032.
- beta-D-fructose [extracellular] + H+ [extracellular] → H+ [cytoplasm] + beta-D-fructose [cytoplasm]. symport: beta-D-fructose, H+ [e]<=>[c], encoded by KLMA_80389.
- H+ [cytoplasm] + beta-D-fructose [cytoplasm] → beta-D-fructose [extracellular] + H+ [extracellular]. symport: beta-D-fructose, H+ [e]<=>[c], encoded by KLMA_80389.
- beta-D-fructose [extracellular] + H+ [extracellular] → H+ [cytoplasm] + beta-D-fructose [cytoplasm]. symport: beta-D-fructose, H+ [e]<=>[c], encoded by KLMA_70003.
- H+ [cytoplasm] + beta-D-fructose [cytoplasm] → beta-D-fructose [extracellular] + H+ [extracellular]. symport: beta-D-fructose, H+ [e]<=>[c], encoded by KLMA_70003.
- beta-D-fructose [extracellular] + H+ [extracellular] → H+ [cytoplasm] + beta-D-fructose [cytoplasm]. symport: beta-D-fructose, H+ [e]<=>[c], encoded by KLMA_80273.
- H+ [cytoplasm] + beta-D-fructose [cytoplasm] → beta-D-fructose [extracellular] + H+ [extracellular]. symport: beta-D-fructose, H+ [e]<=>[c], encoded by KLMA_80273.
- beta-D-fructose [extracellular] + H+ [extracellular] → H+ [cytoplasm] + beta-D-fructose [cytoplasm]. symport: beta-D-fructose, H+ [e]<=>[c], encoded by KLMA_50360.
- H+ [cytoplasm] + beta-D-fructose [cytoplasm] → beta-D-fructose [extracellular] + H+ [extracellular]. symport: beta-D-fructose, H+ [e]<=>[c], encoded by KLMA_50360.
- beta-D-fructose [extracellular] + H+ [extracellular] → H+ [cytoplasm] + beta-D-fructose [cytoplasm]. symport: beta-D-fructose, H+ [e]<=>[c], encoded by KLMA_50361.
- H+ [cytoplasm] + beta-D-fructose [cytoplasm] → beta-D-fructose [extracellular] + H+ [extracellular]. symport: beta-D-fructose, H+ [e]<=>[c], encoded by KLMA_50361.
- beta-D-fructose [extracellular] + urate [cytoplasm] → beta-D-fructose [cytoplasm] + urate [extracellular]. antiport: beta-D-fructose vs urate [e]<=>[c], encoded by KLMA_20402.
- H+ [extracellular] + urate [extracellular] → H+ [cytoplasm] + urate [cytoplasm]. symport: H+, urate [e]=>[c], encoded by KLMA_20462.
- beta-D-fructose [extracellular] + urate [cytoplasm] → beta-D-fructose [cytoplasm] + urate [extracellular]. antiport: beta-D-fructose vs urate [e]<=>[c], encoded by KLMA_20580.
- beta-D-fructose [cytoplasm] + urate [extracellular] → beta-D-fructose [extracellular] + urate [cytoplasm]. antiport: beta-D-fructose vs urate [e]<=>[c], encoded by KLMA_20402.
- beta-D-fructose [extracellular] + urate [cytoplasm] → beta-D-fructose [cytoplasm] + urate [extracellular]. antiport: beta-D-fructose vs urate [e]<=>[c], encoded by KLMA_50363.
- beta-D-fructose [cytoplasm] + urate [extracellular] → beta-D-fructose [extracellular] + urate [cytoplasm]. antiport: beta-D-fructose vs urate [e]<=>[c], encoded by KLMA_20580.
- beta-D-fructose [extracellular] + urate [cytoplasm] → beta-D-fructose [cytoplasm] + urate [extracellular]. antiport: beta-D-fructose vs urate [e]<=>[c], encoded by KLMA_50364.
- beta-D-fructose [cytoplasm] + urate [extracellular] → beta-D-fructose [extracellular] + urate [cytoplasm]. antiport: beta-D-fructose vs urate [e]<=>[c], encoded by KLMA_50363.
- beta-D-fructose [extracellular] + urate [cytoplasm] → beta-D-fructose [cytoplasm] + urate [extracellular]. antiport: beta-D-fructose vs urate [e]<=>[c], encoded by KLMA_30607.
- beta-D-fructose [cytoplasm] + urate [extracellular] → beta-D-fructose [extracellular] + urate [cytoplasm]. antiport: beta-D-fructose vs urate [e]<=>[c], encoded by KLMA_50364.
- beta-D-fructose [extracellular] + urate [cytoplasm] → beta-D-fructose [cytoplasm] + urate [extracellular]. antiport: beta-D-fructose vs urate [e]<=>[c], encoded by KLMA_60180.
- beta-D-fructose [cytoplasm] + urate [extracellular] → beta-D-fructose [extracellular] + urate [cytoplasm]. antiport: beta-D-fructose vs urate [e]<=>[c], encoded by KLMA_30607.
- beta-D-fructose [extracellular] + urate [cytoplasm] → beta-D-fructose [cytoplasm] + urate [extracellular]. antiport: beta-D-fructose vs urate [e]<=>[c], encoded by KLMA_70145.
- beta-D-fructose [cytoplasm] + urate [extracellular] → beta-D-fructose [extracellular] + urate [cytoplasm]. antiport: beta-D-fructose vs urate [e]<=>[c], encoded by KLMA_60180.
- beta-D-fructose [extracellular] + urate [cytoplasm] → beta-D-fructose [cytoplasm] + urate [extracellular]. antiport: beta-D-fructose vs urate [e]<=>[c], encoded by KLMA_10545.
- beta-D-fructose [cytoplasm] + urate [extracellular] → beta-D-fructose [extracellular] + urate [cytoplasm]. antiport: beta-D-fructose vs urate [e]<=>[c], encoded by KLMA_70145.
- beta-D-fructose [extracellular] + urate [cytoplasm] → beta-D-fructose [cytoplasm] + urate [extracellular]. antiport: beta-D-fructose vs urate [e]<=>[c], encoded by KLMA_10546.
- beta-D-fructose [cytoplasm] + urate [extracellular] → beta-D-fructose [extracellular] + urate [cytoplasm]. antiport: beta-D-fructose vs urate [e]<=>[c], encoded by KLMA_10545.
- beta-D-fructose [extracellular] + urate [cytoplasm] → beta-D-fructose [cytoplasm] + urate [extracellular]. antiport: beta-D-fructose vs urate [e]<=>[c], encoded by KLMA_10547.
- beta-D-fructose [cytoplasm] + urate [extracellular] → beta-D-fructose [extracellular] + urate [cytoplasm]. antiport: beta-D-fructose vs urate [e]<=>[c], encoded by KLMA_10546.
- beta-D-fructose [extracellular] + urate [cytoplasm] → beta-D-fructose [cytoplasm] + urate [extracellular]. antiport: beta-D-fructose vs urate [e]<=>[c], encoded by KLMA_50032.
- beta-D-fructose [cytoplasm] + urate [extracellular] → beta-D-fructose [extracellular] + urate [cytoplasm]. antiport: beta-D-fructose vs urate [e]<=>[c], encoded by KLMA_10547.
- beta-D-fructose [extracellular] + urate [cytoplasm] → beta-D-fructose [cytoplasm] + urate [extracellular]. antiport: beta-D-fructose vs urate [e]<=>[c], encoded by KLMA_80389.
- beta-D-fructose [cytoplasm] + urate [extracellular] → beta-D-fructose [extracellular] + urate [cytoplasm]. antiport: beta-D-fructose vs urate [e]<=>[c], encoded by KLMA_50032.
- beta-D-fructose [extracellular] + urate [cytoplasm] → beta-D-fructose [cytoplasm] + urate [extracellular]. antiport: beta-D-fructose vs urate [e]<=>[c], encoded by KLMA_80273.
- beta-D-fructose [cytoplasm] + urate [extracellular] → beta-D-fructose [extracellular] + urate [cytoplasm]. antiport: beta-D-fructose vs urate [e]<=>[c], encoded by KLMA_80389.
- beta-D-fructose [extracellular] + urate [cytoplasm] → beta-D-fructose [cytoplasm] + urate [extracellular]. antiport: beta-D-fructose vs urate [e]<=>[c], encoded by KLMA_50360.
- beta-D-fructose [cytoplasm] + urate [extracellular] → beta-D-fructose [extracellular] + urate [cytoplasm]. antiport: beta-D-fructose vs urate [e]<=>[c], encoded by KLMA_80273.
- beta-D-fructose [extracellular] + urate [cytoplasm] → beta-D-fructose [cytoplasm] + urate [extracellular]. antiport: beta-D-fructose vs urate [e]<=>[c], encoded by KLMA_50361.
- beta-D-fructose [cytoplasm] + urate [extracellular] → beta-D-fructose [extracellular] + urate [cytoplasm]. antiport: beta-D-fructose vs urate [e]<=>[c], encoded by KLMA_50360.
- beta-D-fructose [extracellular] + urate [cytoplasm] → beta-D-fructose [cytoplasm] + urate [extracellular]. antiport: beta-D-fructose vs urate [e]<=>[c], encoded by KLMA_50362.
- beta-D-fructose [cytoplasm] + urate [extracellular] → beta-D-fructose [extracellular] + urate [cytoplasm]. antiport: beta-D-fructose vs urate [e]<=>[c], encoded by KLMA_50361.
- D-fructose [extracellular] + urate [cytoplasm] → D-fructose [cytoplasm] + urate [extracellular]. antiport: D-fructose vs urate [e]<=>[c], encoded by KLMA_20402.
- H+ [cytoplasm] + D-fructose [cytoplasm] → D-fructose [extracellular] + H+ [extracellular]. symport: D-fructose, H+ [e]<=>[c], encoded by KLMA_50362.
- D-fructose [extracellular] + H+ [extracellular] → H+ [cytoplasm] + D-fructose [cytoplasm]. symport: D-fructose, H+ [e]<=>[c], encoded by KLMA_50362.
- H+ [cytoplasm] + D-fructose [cytoplasm] → D-fructose [extracellular] + H+ [extracellular]. symport: D-fructose, H+ [e]<=>[c], encoded by KLMA_20402.
- D-fructose [extracellular] + H+ [extracellular] → H+ [cytoplasm] + D-fructose [cytoplasm]. symport: D-fructose, H+ [e]<=>[c], encoded by KLMA_20402.
- H+ [cytoplasm] + D-fructose [cytoplasm] → D-fructose [extracellular] + H+ [extracellular]. symport: D-fructose, H+ [e]<=>[c], encoded by KLMA_20580.
- D-fructose [extracellular] + H+ [extracellular] → H+ [cytoplasm] + D-fructose [cytoplasm]. symport: D-fructose, H+ [e]<=>[c], encoded by KLMA_20580.
- H+ [cytoplasm] + D-fructose [cytoplasm] → D-fructose [extracellular] + H+ [extracellular]. symport: D-fructose, H+ [e]<=>[c], encoded by KLMA_70050.
- D-fructose [extracellular] + H+ [extracellular] → H+ [cytoplasm] + D-fructose [cytoplasm]. symport: D-fructose, H+ [e]<=>[c], encoded by KLMA_70050.
- H+ [cytoplasm] + D-fructose [cytoplasm] → D-fructose [extracellular] + H+ [extracellular]. symport: D-fructose, H+ [e]<=>[c], encoded by KLMA_20830.
- D-fructose [extracellular] + H+ [extracellular] → H+ [cytoplasm] + D-fructose [cytoplasm]. symport: D-fructose, H+ [e]<=>[c], encoded by KLMA_20830.
- H+ [cytoplasm] + D-fructose [cytoplasm] → D-fructose [extracellular] + H+ [extracellular]. symport: D-fructose, H+ [e]<=>[c], encoded by KLMA_30010.
- D-fructose [extracellular] + H+ [extracellular] → H+ [cytoplasm] + D-fructose [cytoplasm]. symport: D-fructose, H+ [e]<=>[c], encoded by KLMA_30010.
- H+ [cytoplasm] + D-fructose [cytoplasm] → D-fructose [extracellular] + H+ [extracellular]. symport: D-fructose, H+ [e]<=>[c], encoded by KLMA_30728.
- D-fructose [extracellular] + H+ [extracellular] → H+ [cytoplasm] + D-fructose [cytoplasm]. symport: D-fructose, H+ [e]<=>[c], encoded by KLMA_30728.
- H+ [cytoplasm] + D-fructose [cytoplasm] → D-fructose [extracellular] + H+ [extracellular]. symport: D-fructose, H+ [e]<=>[c], encoded by KLMA_80005.
- D-fructose [extracellular] + H+ [extracellular] → H+ [cytoplasm] + D-fructose [cytoplasm]. symport: D-fructose, H+ [e]<=>[c], encoded by KLMA_80005.
- H+ [cytoplasm] + D-fructose [cytoplasm] → D-fructose [extracellular] + H+ [extracellular]. symport: D-fructose, H+ [e]<=>[c], encoded by KLMA_20638.
- D-fructose [extracellular] + H+ [extracellular] → H+ [cytoplasm] + D-fructose [cytoplasm]. symport: D-fructose, H+ [e]<=>[c], encoded by KLMA_20638.
- H+ [cytoplasm] + D-fructose [cytoplasm] → D-fructose [extracellular] + H+ [extracellular]. symport: D-fructose, H+ [e]<=>[c], encoded by KLMA_50363.
- D-fructose [extracellular] + H+ [extracellular] → H+ [cytoplasm] + D-fructose [cytoplasm]. symport: D-fructose, H+ [e]<=>[c], encoded by KLMA_50363.
- H+ [cytoplasm] + D-fructose [cytoplasm] → D-fructose [extracellular] + H+ [extracellular]. symport: D-fructose, H+ [e]<=>[c], encoded by KLMA_10545.
- D-fructose [extracellular] + H+ [extracellular] → H+ [cytoplasm] + D-fructose [cytoplasm]. symport: D-fructose, H+ [e]<=>[c], encoded by KLMA_10545.
- H+ [cytoplasm] + D-fructose [cytoplasm] → D-fructose [extracellular] + H+ [extracellular]. symport: D-fructose, H+ [e]<=>[c], encoded by KLMA_50364.
- D-fructose [extracellular] + H+ [extracellular] → H+ [cytoplasm] + D-fructose [cytoplasm]. symport: D-fructose, H+ [e]<=>[c], encoded by KLMA_50364.
- H+ [cytoplasm] + D-fructose [cytoplasm] → D-fructose [extracellular] + H+ [extracellular]. symport: D-fructose, H+ [e]<=>[c], encoded by KLMA_60507.
- D-fructose [extracellular] + H+ [extracellular] → H+ [cytoplasm] + D-fructose [cytoplasm]. symport: D-fructose, H+ [e]<=>[c], encoded by KLMA_60507.
- H+ [cytoplasm] + D-fructose [cytoplasm] → D-fructose [extracellular] + H+ [extracellular]. symport: D-fructose, H+ [e]<=>[c], encoded by KLMA_30607.
- D-fructose [extracellular] + H+ [extracellular] → H+ [cytoplasm] + D-fructose [cytoplasm]. symport: D-fructose, H+ [e]<=>[c], encoded by KLMA_30607.
- H+ [cytoplasm] + D-fructose [cytoplasm] → D-fructose [extracellular] + H+ [extracellular]. symport: D-fructose, H+ [e]<=>[c], encoded by KLMA_60180.
- D-fructose [extracellular] + H+ [extracellular] → H+ [cytoplasm] + D-fructose [cytoplasm]. symport: D-fructose, H+ [e]<=>[c], encoded by KLMA_60180.
- H+ [cytoplasm] + D-fructose [cytoplasm] → D-fructose [extracellular] + H+ [extracellular]. symport: D-fructose, H+ [e]<=>[c], encoded by KLMA_70145.
- D-fructose [extracellular] + H+ [extracellular] → H+ [cytoplasm] + D-fructose [cytoplasm]. symport: D-fructose, H+ [e]<=>[c], encoded by KLMA_70145.
- H+ [cytoplasm] + D-fructose [cytoplasm] → D-fructose [extracellular] + H+ [extracellular]. symport: D-fructose, H+ [e]<=>[c], encoded by KLMA_80101.
- D-fructose [extracellular] + H+ [extracellular] → H+ [cytoplasm] + D-fructose [cytoplasm]. symport: D-fructose, H+ [e]<=>[c], encoded by KLMA_80101.
- H+ [cytoplasm] + D-fructose [cytoplasm] → D-fructose [extracellular] + H+ [extracellular]. symport: D-fructose, H+ [e]<=>[c], encoded by KLMA_10546.
- D-fructose [extracellular] + H+ [extracellular] → H+ [cytoplasm] + D-fructose [cytoplasm]. symport: D-fructose, H+ [e]<=>[c], encoded by KLMA_10546.
- H+ [cytoplasm] + D-fructose [cytoplasm] → D-fructose [extracellular] + H+ [extracellular]. symport: D-fructose, H+ [e]<=>[c], encoded by KLMA_10547.
- D-fructose [extracellular] + H+ [extracellular] → H+ [cytoplasm] + D-fructose [cytoplasm]. symport: D-fructose, H+ [e]<=>[c], encoded by KLMA_10547.
- H+ [cytoplasm] + D-fructose [cytoplasm] → D-fructose [extracellular] + H+ [extracellular]. symport: D-fructose, H+ [e]<=>[c], encoded by KLMA_50032.
- D-fructose [extracellular] + H+ [extracellular] → H+ [cytoplasm] + D-fructose [cytoplasm]. symport: D-fructose, H+ [e]<=>[c], encoded by KLMA_50032.
- H+ [cytoplasm] + D-fructose [cytoplasm] → D-fructose [extracellular] + H+ [extracellular]. symport: D-fructose, H+ [e]<=>[c], encoded by KLMA_80389.
- D-fructose [extracellular] + H+ [extracellular] → H+ [cytoplasm] + D-fructose [cytoplasm]. symport: D-fructose, H+ [e]<=>[c], encoded by KLMA_80389.
- H+ [cytoplasm] + D-fructose [cytoplasm] → D-fructose [extracellular] + H+ [extracellular]. symport: D-fructose, H+ [e]<=>[c], encoded by KLMA_70003.
- D-fructose [extracellular] + H+ [extracellular] → H+ [cytoplasm] + D-fructose [cytoplasm]. symport: D-fructose, H+ [e]<=>[c], encoded by KLMA_70003.
- H+ [cytoplasm] + D-fructose [cytoplasm] → D-fructose [extracellular] + H+ [extracellular]. symport: D-fructose, H+ [e]<=>[c], encoded by KLMA_80273.
- D-fructose [extracellular] + H+ [extracellular] → H+ [cytoplasm] + D-fructose [cytoplasm]. symport: D-fructose, H+ [e]<=>[c], encoded by KLMA_80273.
- H+ [cytoplasm] + D-fructose [cytoplasm] → D-fructose [extracellular] + H+ [extracellular]. symport: D-fructose, H+ [e]<=>[c], encoded by KLMA_50360.
- D-fructose [extracellular] + H+ [extracellular] → H+ [cytoplasm] + D-fructose [cytoplasm]. symport: D-fructose, H+ [e]<=>[c], encoded by KLMA_50360.
- H+ [cytoplasm] + D-fructose [cytoplasm] → D-fructose [extracellular] + H+ [extracellular]. symport: D-fructose, H+ [e]<=>[c], encoded by KLMA_50361.
- D-fructose [extracellular] + H+ [extracellular] → H+ [cytoplasm] + D-fructose [cytoplasm]. symport: D-fructose, H+ [e]<=>[c], encoded by KLMA_50361.
- D-fructose [cytoplasm] + urate [extracellular] → D-fructose [extracellular] + urate [cytoplasm]. antiport: D-fructose vs urate [e]<=>[c], encoded by KLMA_20402.
- D-fructose [extracellular] + urate [cytoplasm] → D-fructose [cytoplasm] + urate [extracellular]. antiport: D-fructose vs urate [e]<=>[c], encoded by KLMA_20580.
- D-fructose [cytoplasm] + urate [extracellular] → D-fructose [extracellular] + urate [cytoplasm]. antiport: D-fructose vs urate [e]<=>[c], encoded by KLMA_20580.
- D-fructose [extracellular] + urate [cytoplasm] → D-fructose [cytoplasm] + urate [extracellular]. antiport: D-fructose vs urate [e]<=>[c], encoded by KLMA_50363.
- D-fructose [cytoplasm] + urate [extracellular] → D-fructose [extracellular] + urate [cytoplasm]. antiport: D-fructose vs urate [e]<=>[c], encoded by KLMA_50363.
- D-fructose [extracellular] + urate [cytoplasm] → D-fructose [cytoplasm] + urate [extracellular]. antiport: D-fructose vs urate [e]<=>[c], encoded by KLMA_50364.
- D-fructose [cytoplasm] + urate [extracellular] → D-fructose [extracellular] + urate [cytoplasm]. antiport: D-fructose vs urate [e]<=>[c], encoded by KLMA_50364.
- D-fructose [extracellular] + urate [cytoplasm] → D-fructose [cytoplasm] + urate [extracellular]. antiport: D-fructose vs urate [e]<=>[c], encoded by KLMA_30607.
- D-fructose [cytoplasm] + urate [extracellular] → D-fructose [extracellular] + urate [cytoplasm]. antiport: D-fructose vs urate [e]<=>[c], encoded by KLMA_30607.
- D-fructose [extracellular] + urate [cytoplasm] → D-fructose [cytoplasm] + urate [extracellular]. antiport: D-fructose vs urate [e]<=>[c], encoded by KLMA_60180.
- D-fructose [cytoplasm] + urate [extracellular] → D-fructose [extracellular] + urate [cytoplasm]. antiport: D-fructose vs urate [e]<=>[c], encoded by KLMA_60180.
- D-fructose [extracellular] + urate [cytoplasm] → D-fructose [cytoplasm] + urate [extracellular]. antiport: D-fructose vs urate [e]<=>[c], encoded by KLMA_70145.
- D-fructose [cytoplasm] + urate [extracellular] → D-fructose [extracellular] + urate [cytoplasm]. antiport: D-fructose vs urate [e]<=>[c], encoded by KLMA_70145.
- D-fructose [extracellular] + urate [cytoplasm] → D-fructose [cytoplasm] + urate [extracellular]. antiport: D-fructose vs urate [e]<=>[c], encoded by KLMA_10545.
- D-fructose [cytoplasm] + urate [extracellular] → D-fructose [extracellular] + urate [cytoplasm]. antiport: D-fructose vs urate [e]<=>[c], encoded by KLMA_10545.
- D-fructose [extracellular] + urate [cytoplasm] → D-fructose [cytoplasm] + urate [extracellular]. antiport: D-fructose vs urate [e]<=>[c], encoded by KLMA_10546.
- D-fructose [cytoplasm] + urate [extracellular] → D-fructose [extracellular] + urate [cytoplasm]. antiport: D-fructose vs urate [e]<=>[c], encoded by KLMA_10546.
- D-fructose [extracellular] + urate [cytoplasm] → D-fructose [cytoplasm] + urate [extracellular]. antiport: D-fructose vs urate [e]<=>[c], encoded by KLMA_10547.
- D-fructose [cytoplasm] + urate [extracellular] → D-fructose [extracellular] + urate [cytoplasm]. antiport: D-fructose vs urate [e]<=>[c], encoded by KLMA_10547.
- D-fructose [extracellular] + urate [cytoplasm] → D-fructose [cytoplasm] + urate [extracellular]. antiport: D-fructose vs urate [e]<=>[c], encoded by KLMA_50032.
- D-fructose [cytoplasm] + urate [extracellular] → D-fructose [extracellular] + urate [cytoplasm]. antiport: D-fructose vs urate [e]<=>[c], encoded by KLMA_50032.
- D-fructose [extracellular] + urate [cytoplasm] → D-fructose [cytoplasm] + urate [extracellular]. antiport: D-fructose vs urate [e]<=>[c], encoded by KLMA_80389.
- D-fructose [cytoplasm] + urate [extracellular] → D-fructose [extracellular] + urate [cytoplasm]. antiport: D-fructose vs urate [e]<=>[c], encoded by KLMA_80389.
- D-fructose [extracellular] + urate [cytoplasm] → D-fructose [cytoplasm] + urate [extracellular]. antiport: D-fructose vs urate [e]<=>[c], encoded by KLMA_80273.
- D-fructose [cytoplasm] + urate [extracellular] → D-fructose [extracellular] + urate [cytoplasm]. antiport: D-fructose vs urate [e]<=>[c], encoded by KLMA_80273.
- D-fructose [extracellular] + urate [cytoplasm] → D-fructose [cytoplasm] + urate [extracellular]. antiport: D-fructose vs urate [e]<=>[c], encoded by KLMA_50360.
- D-fructose [cytoplasm] + urate [extracellular] → D-fructose [extracellular] + urate [cytoplasm]. antiport: D-fructose vs urate [e]<=>[c], encoded by KLMA_50360.
- D-fructose [extracellular] + urate [cytoplasm] → D-fructose [cytoplasm] + urate [extracellular]. antiport: D-fructose vs urate [e]<=>[c], encoded by KLMA_50361.
- D-fructose [cytoplasm] + urate [extracellular] → D-fructose [extracellular] + urate [cytoplasm]. antiport: D-fructose vs urate [e]<=>[c], encoded by KLMA_50361.
- D-fructose [extracellular] + urate [cytoplasm] → D-fructose [cytoplasm] + urate [extracellular]. antiport: D-fructose vs urate [e]<=>[c], encoded by KLMA_50362.
- D-fructose [cytoplasm] + urate [extracellular] → D-fructose [extracellular] + urate [cytoplasm]. antiport: D-fructose vs urate [e]<=>[c], encoded by KLMA_50362.
- D-fructose [extracellular] → D-fructose [cytoplasm]. diffusion: D-fructose [e]<=>[c], encoded by KLMA_50362.
- D-fructose [cytoplasm] → D-fructose [extracellular]. diffusion: D-fructose [e]<=>[c], encoded by KLMA_50362.
- D-fructose [extracellular] → D-fructose [cytoplasm]. diffusion: D-fructose [e]<=>[c], encoded by KLMA_20402.
- D-fructose [cytoplasm] → D-fructose [extracellular]. diffusion: D-fructose [e]<=>[c], encoded by KLMA_20402.
- D-fructose [extracellular] → D-fructose [cytoplasm]. diffusion: D-fructose [e]<=>[c], encoded by KLMA_20580.
- D-fructose [cytoplasm] → D-fructose [extracellular]. diffusion: D-fructose [e]<=>[c], encoded by KLMA_20580.
- D-fructose [extracellular] → D-fructose [cytoplasm]. diffusion: D-fructose [e]<=>[c], encoded by KLMA_70050.
- D-fructose [cytoplasm] → D-fructose [extracellular]. diffusion: D-fructose [e]<=>[c], encoded by KLMA_70050.
- D-fructose [extracellular] → D-fructose [cytoplasm]. diffusion: D-fructose [e]<=>[c], encoded by KLMA_20830.
- D-fructose [cytoplasm] → D-fructose [extracellular]. diffusion: D-fructose [e]<=>[c], encoded by KLMA_20830.
- D-fructose [extracellular] → D-fructose [cytoplasm]. diffusion: D-fructose [e]<=>[c], encoded by KLMA_30010.
- D-fructose [cytoplasm] → D-fructose [extracellular]. diffusion: D-fructose [e]<=>[c], encoded by KLMA_30010.
- D-fructose [extracellular] → D-fructose [cytoplasm]. diffusion: D-fructose [e]<=>[c], encoded by KLMA_30728.
- D-fructose [cytoplasm] → D-fructose [extracellular]. diffusion: D-fructose [e]<=>[c], encoded by KLMA_30728.
- D-fructose [extracellular] → D-fructose [cytoplasm]. diffusion: D-fructose [e]<=>[c], encoded by KLMA_80005.
- D-fructose [cytoplasm] → D-fructose [extracellular]. diffusion: D-fructose [e]<=>[c], encoded by KLMA_80005.
- D-fructose [extracellular] → D-fructose [cytoplasm]. diffusion: D-fructose [e]<=>[c], encoded by KLMA_20638.
- D-fructose [cytoplasm] → D-fructose [extracellular]. diffusion: D-fructose [e]<=>[c], encoded by KLMA_20638.
- D-fructose [extracellular] → D-fructose [cytoplasm]. diffusion: D-fructose [e]<=>[c], encoded by KLMA_50363.
- D-fructose [cytoplasm] → D-fructose [extracellular]. diffusion: D-fructose [e]<=>[c], encoded by KLMA_50363.
- D-fructose [extracellular] → D-fructose [cytoplasm]. diffusion: D-fructose [e]<=>[c], encoded by KLMA_10545.
- D-fructose [cytoplasm] → D-fructose [extracellular]. diffusion: D-fructose [e]<=>[c], encoded by KLMA_10545.
- D-fructose [extracellular] → D-fructose [cytoplasm]. diffusion: D-fructose [e]<=>[c], encoded by KLMA_50364.
- D-fructose [cytoplasm] → D-fructose [extracellular]. diffusion: D-fructose [e]<=>[c], encoded by KLMA_50364.
- D-fructose [extracellular] → D-fructose [cytoplasm]. diffusion: D-fructose [e]<=>[c], encoded by KLMA_60507.
- D-fructose [cytoplasm] → D-fructose [extracellular]. diffusion: D-fructose [e]<=>[c], encoded by KLMA_60507.
- D-fructose [extracellular] → D-fructose [cytoplasm]. diffusion: D-fructose [e]<=>[c], encoded by KLMA_30607.
- D-fructose [cytoplasm] → D-fructose [extracellular]. diffusion: D-fructose [e]<=>[c], encoded by KLMA_30607.
- D-fructose [extracellular] → D-fructose [cytoplasm]. diffusion: D-fructose [e]<=>[c], encoded by KLMA_60180.
- D-fructose [cytoplasm] → D-fructose [extracellular]. diffusion: D-fructose [e]<=>[c], encoded by KLMA_60180.
- D-fructose [extracellular] → D-fructose [cytoplasm]. diffusion: D-fructose [e]<=>[c], encoded by KLMA_40096.
- D-fructose [cytoplasm] → D-fructose [extracellular]. diffusion: D-fructose [e]<=>[c], encoded by KLMA_40096.
- D-fructose [extracellular] → D-fructose [cytoplasm]. diffusion: D-fructose [e]<=>[c], encoded by KLMA_20544.
- D-fructose [cytoplasm] → D-fructose [extracellular]. diffusion: D-fructose [e]<=>[c], encoded by KLMA_20544.
- D-fructose [extracellular] → D-fructose [cytoplasm]. diffusion: D-fructose [e]<=>[c], encoded by KLMA_70145.
- D-fructose [cytoplasm] → D-fructose [extracellular]. diffusion: D-fructose [e]<=>[c], encoded by KLMA_70145.
- D-fructose [extracellular] → D-fructose [cytoplasm]. diffusion: D-fructose [e]<=>[c], encoded by KLMA_80101.
- D-fructose [cytoplasm] → D-fructose [extracellular]. diffusion: D-fructose [e]<=>[c], encoded by KLMA_80101.
- D-fructose [extracellular] → D-fructose [cytoplasm]. diffusion: D-fructose [e]<=>[c], encoded by KLMA_10546.
- D-fructose [cytoplasm] → D-fructose [extracellular]. diffusion: D-fructose [e]<=>[c], encoded by KLMA_10546.
- D-fructose [extracellular] → D-fructose [cytoplasm]. diffusion: D-fructose [e]<=>[c], encoded by KLMA_10547.
- D-fructose [cytoplasm] → D-fructose [extracellular]. diffusion: D-fructose [e]<=>[c], encoded by KLMA_10547.
- D-fructose [extracellular] → D-fructose [cytoplasm]. diffusion: D-fructose [e]<=>[c], encoded by KLMA_50032.
- D-fructose [cytoplasm] → D-fructose [extracellular]. diffusion: D-fructose [e]<=>[c], encoded by KLMA_50032.
- D-fructose [extracellular] → D-fructose [cytoplasm]. diffusion: D-fructose [e]<=>[c], encoded by KLMA_80389.
- D-fructose [cytoplasm] → D-fructose [extracellular]. diffusion: D-fructose [e]<=>[c], encoded by KLMA_80389.
- D-fructose [extracellular] → D-fructose [cytoplasm]. diffusion: D-fructose [e]<=>[c], encoded by KLMA_70003.
- D-fructose [cytoplasm] → D-fructose [extracellular]. diffusion: D-fructose [e]<=>[c], encoded by KLMA_70003.
- D-fructose [extracellular] → D-fructose [cytoplasm]. diffusion: D-fructose [e]<=>[c], encoded by KLMA_80273.
- D-fructose [cytoplasm] → D-fructose [extracellular]. diffusion: D-fructose [e]<=>[c], encoded by KLMA_80273.
- D-fructose [extracellular] → D-fructose [cytoplasm]. diffusion: D-fructose [e]<=>[c], encoded by KLMA_50360.
- D-fructose [cytoplasm] → D-fructose [extracellular]. diffusion: D-fructose [e]<=>[c], encoded by KLMA_50360.
- D-fructose [extracellular] → D-fructose [cytoplasm]. diffusion: D-fructose [e]<=>[c], encoded by KLMA_50361.
- D-fructose [cytoplasm] → D-fructose [extracellular]. diffusion: D-fructose [e]<=>[c], encoded by KLMA_50361.
- urate [cytoplasm] → urate [extracellular]. diffusion: urate [e]<=>[c], encoded by KLMA_20691.
- beta-D-fructose [cytoplasm] + urate [extracellular] → beta-D-fructose [extracellular] + urate [cytoplasm]. antiport: beta-D-fructose vs urate [e]<=>[c], encoded by KLMA_50362.
- urate [cytoplasm] → urate [extracellular]. diffusion: urate [e]<=>[c], encoded by KLMA_60040.
- urate [extracellular] → urate [cytoplasm]. diffusion: urate [e]<=>[c], encoded by KLMA_20691.
- urate [cytoplasm] → urate [extracellular]. diffusion: urate [e]<=>[c], encoded by KLMA_20459.
- urate [extracellular] → urate [cytoplasm]. diffusion: urate [e]<=>[c], encoded by KLMA_60040.
- urate [cytoplasm] → urate [extracellular]. diffusion: urate [e]<=>[c], encoded by KLMA_80367.
- urate [extracellular] → urate [cytoplasm]. diffusion: urate [e]<=>[c], encoded by KLMA_20459.
- urate [cytoplasm] → urate [extracellular]. diffusion: urate [e]<=>[c], encoded by KLMA_50592.
- urate [extracellular] → urate [cytoplasm]. diffusion: urate [e]<=>[c], encoded by KLMA_80367.
- urate [cytoplasm] → urate [extracellular]. diffusion: urate [e]<=>[c], encoded by KLMA_10712.
- urate [extracellular] → urate [cytoplasm]. diffusion: urate [e]<=>[c], encoded by KLMA_50592.
- urate [cytoplasm] → urate [extracellular]. diffusion: urate [e]<=>[c], encoded by KLMA_50274.
- urate [extracellular] → urate [cytoplasm]. diffusion: urate [e]<=>[c], encoded by KLMA_10712.
- urate [extracellular] → urate [cytoplasm]. diffusion: urate [e]<=>[c], encoded by KLMA_50274.
- beta-D-fructose [extracellular] → beta-D-fructose [cytoplasm]. diffusion: beta-D-fructose [e]<=>[c], encoded by KLMA_50362.
- beta-D-fructose [cytoplasm] → beta-D-fructose [extracellular]. diffusion: beta-D-fructose [e]<=>[c], encoded by KLMA_50362.